Phosphatidylcholine Biosynthesis PC(18:1(11Z)/18:1(9Z)) (SMP0070142, PW071158)

Organism: Mus musculus
Category: Metabolite Pathway / Metabolic

Summary:
Phosphatidylcholines (PC) are a class of phospholipids that incorporate a phosphocholine headgroup into a diacylglycerol backbone. They are the most abundant phospholipid in eukaryotic cell membranes and has both structural and signalling roles. In eukaryotes, there exist two phosphatidylcholine biosynthesis pathways: the Kennedy pathway and the methylation pathway. The Kennedy pathway begins with the direct phosphorylation of free choline into phosphocholine followed by conversion into CDP-choline and subsequently phosphatidylcholine. It is the major synthesis route in animals. The methylation pathway involves the 3 successive methylations of phosphatidylethanolamine to form phosphatidylcholine. The first reaction of the Kennedy pathway involves the cytosol-localized enzyme choline/ethanolamine kinase catalyzing the conversion of choline into phosphocholine. Second, choline-phosphate cytidylyltransferase, localized to the endoplasmic reticulum membrane, catalyzes the conversion of phosphocholine to CDP-choline. Last, choline/ethanolaminephosphotransferase catalyzes phosphatidylcholine biosynthesis from CDP-choline. It requires either magnesium or manganese ions as cofactors. A parallel Kennedy pathway forms phosphatidylethanolamine from ethanolamine - the only difference being a different enzyme, ethanolamine-phosphate cytidylyltransferase, catalyzing the second step. Phosphatidylethanolamine is also synthesized from phosphatidylserine in the mitochondrial membrane by phosphatidylserine decarboxylase. Phosphatidylethanolamine funnels into the methylation pathway in which phosphatidylethanolamine N-methyltransferase (PEMT) then catalyzes three sequential N-methylation steps to convert phosphatidylethanolamine to phosphatidylcholine. PEMT uses S-adenosyl-L-methionine as a methyl donor.

Proteins:
Choline-phosphate cytidylyltransferase A (Pcyt1a, P49586); Ethanolamine-phosphate cytidylyltransferase (Pcyt2, Q922E4); Choline kinase alpha (Chka, O54804); Choline/ethanolaminephosphotransferase 1 (Cept1, Q8BGS7); Phosphatidylethanolamine N-methyltransferase (Pemt, Q61907); Phosphatidylserine decarboxylase proenzyme, mitochondrial (Pisd, Q8BSF4)

Metabolites:
Adenosine diphosphate; Adenosine triphosphate; CDP-Choline; CDP-Ethanolamine; Carbon dioxide; Choline; Cytidine monophosphate; Cytidine triphosphate; DG(18:1(11Z)/18:1(9Z)/0:0); Ethanolamine; Hydrogen Ion; O-Phosphoethanolamine; PC(18:1(11Z)/18:1(9Z)); PE(18:1(11Z)/18:1(9Z)); PE-NMe(18:1(11Z)/18:1(9Z)); PE-NMe2(18:1(11Z)/18:1(9Z)); PS(18:1(11Z)/18:1(9Z)); Phosphorylcholine; Pyrophosphate; S-Adenosylhomocysteine; S-Adenosylmethionine

Reactions and transport:
1. PS(18:1(11Z)/18:1(9Z)) => PE(18:1(11Z)/18:1(9Z)) + Carbon dioxide; catalyst: Phosphatidylserine decarboxylase proenzyme, mitochondrial (Pisd)
2. Transport: PE(18:1(11Z)/18:1(9Z)) [Endoplasmic Reticulum Membrane] => PE(18:1(11Z)/18:1(9Z)) [Mitochondrial membrane]
3. Transport: PE(18:1(11Z)/18:1(9Z)) [Mitochondrial Inner Membrane] => PE(18:1(11Z)/18:1(9Z)) [Mitochondrial membrane]
4. PE(18:1(11Z)/18:1(9Z)) + S-Adenosylmethionine => S-Adenosylhomocysteine + PE-NMe(18:1(11Z)/18:1(9Z)); catalyst: Phosphatidylethanolamine N-methyltransferase (Pemt)
5. PE-NMe(18:1(11Z)/18:1(9Z)) + S-Adenosylmethionine => S-Adenosylhomocysteine + PE-NMe2(18:1(11Z)/18:1(9Z)); catalyst: Phosphatidylethanolamine N-methyltransferase (Pemt); EC 2.1.1.71
6. PE-NMe2(18:1(11Z)/18:1(9Z)) + S-Adenosylmethionine => S-Adenosylhomocysteine + PC(18:1(11Z)/18:1(9Z)); catalyst: Phosphatidylethanolamine N-methyltransferase (Pemt); EC 2.1.1.71
7. Transport: PC(18:1(11Z)/18:1(9Z)) [Endoplasmic Reticulum Membrane] => PC(18:1(11Z)/18:1(9Z)) [Mitochondrial membrane]
8. Ethanolamine + Adenosine triphosphate => Adenosine diphosphate + Hydrogen Ion + O-Phosphoethanolamine; catalyst: Choline kinase alpha (Chka); EC 2.7.1.82
9. Cytidine triphosphate + O-Phosphoethanolamine => CDP-Ethanolamine + Pyrophosphate; catalyst: Ethanolamine-phosphate cytidylyltransferase (Pcyt2); EC 2.7.7.14
10. CDP-Ethanolamine + DG(18:1(11Z)/18:1(9Z)/0:0) => Cytidine monophosphate + PE(18:1(11Z)/18:1(9Z)); catalyst: Choline/ethanolaminephosphotransferase 1 (Cept1)
11. Choline + Adenosine triphosphate => Adenosine diphosphate + Phosphorylcholine; catalyst: Choline kinase alpha (Chka)
12. Cytidine triphosphate + Phosphorylcholine => CDP-Choline + Pyrophosphate; catalyst: Choline-phosphate cytidylyltransferase A (Pcyt1a); EC 2.7.7.15
13. DG(18:1(11Z)/18:1(9Z)/0:0) + CDP-Choline => Cytidine monophosphate + PC(18:1(11Z)/18:1(9Z)) + Hydrogen Ion; catalyst: Choline/ethanolaminephosphotransferase 1 (Cept1)

References:
PMID 15489334, PMID 21183079, PMID 19468303, PMID 15161093, PMID 12693553